Carbon metabolism - Burkholderia oklahomensis C6786
KEGG pathway boc01200
Organism: Burkholderia oklahomensis C6786 (Prokaryotes > Bacteria > Betaproteobacteria > Burkholderia)
The steps and any description are KEGG's general ones. This genome's genes are matched to them by orthology.
Class: Pathway map

[Pentose phosphate pathway (Pentose phosphate cycle) (module M00004, complete in this genome)]
1) beta-D-Glucose 6-phosphate => D-Glucono-1,5-lactone 6-phosphate. beta-D-Glucose 6-phosphate + NADP+ <=> D-Glucono-1,5-lactone 6-phosphate + NADPH + H+ (R02736, EC 1.1.1.363, 1.1.1.49). Catalysed by glucose-6-phosphate 1-dehydrogenase: zwf (BG90_2467). Alternatively: beta-D-Glucose 6-phosphate + NAD+ <=> D-Glucono-1,5-lactone 6-phosphate + NADH + H+ (R10907, EC 1.1.1.363). Catalysed by glucose-6-phosphate 1-dehydrogenase: zwf.
2) D-Glucono-1,5-lactone 6-phosphate => 6-Phospho-D-gluconate. D-Glucono-1,5-lactone 6-phosphate + H2O <=> 6-Phospho-D-gluconate (R02035, EC 3.1.1.31). Catalysed by 6-phosphogluconolactonase: BG90_2466; 6-phosphogluconolactonase: BG90_485.
3) 6-Phospho-D-gluconate => D-Ribulose 5-phosphate. 6-Phospho-D-gluconate + NADP+ <=> D-Ribulose 5-phosphate + CO2 + NADPH + H+ (R01528, EC 1.1.1.44). Catalysed by 6-phosphogluconate dehydrogenase: gnd (BG90_4644). Alternatively: 6-Phospho-D-gluconate + NAD+ <=> D-Ribulose 5-phosphate + CO2 + NADH + H+ (R10221, EC 1.1.1.343). Catalysed by 6-phosphogluconate dehydrogenase: gnd.
4) D-Ribulose 5-phosphate <=> D-Xylulose 5-phosphate (R01529, EC 5.1.3.1). Catalysed by ribulose-phosphate 3-epimerase: rpe (BG90_1984).
5) From the product of step 3: D-Ribulose 5-phosphate <=> D-Ribose 5-phosphate. D-Ribose 5-phosphate <=> D-Ribulose 5-phosphate (R01056, EC 5.3.1.6). Catalysed by ribose 5-phosphate isomerase A: rpiA (BG90_3528); ribose 5-phosphate isomerase B: rpiB (BG90_3763).
6) D-Ribose 5-phosphate + D-Xylulose 5-phosphate <=> Sedoheptulose 7-phosphate + D-Glyceraldehyde 3-phosphate. Sedoheptulose 7-phosphate + D-Glyceraldehyde 3-phosphate <=> D-Ribose 5-phosphate + D-Xylulose 5-phosphate (R01641, EC 2.2.1.1). Catalysed by transketolase: tkt (BG90_2118), BG90_2908, BG90_2909.
7) Sedoheptulose 7-phosphate + D-Glyceraldehyde 3-phosphate <=> D-Erythrose 4-phosphate + D-Fructose 6-phosphate (R08575, EC 2.2.1.2). Catalysed by transaldolase: tal (BG90_498).
8) D-Erythrose 4-phosphate + D-Xylulose 5-phosphate <=> D-Fructose 6-phosphate + D-Glyceraldehyde 3-phosphate. D-Fructose 6-phosphate + D-Glyceraldehyde 3-phosphate <=> D-Erythrose 4-phosphate + D-Xylulose 5-phosphate (R01067, EC 2.2.1.1). Catalysed by transketolase: tkt, BG90_2908, BG90_2909.
9) D-Fructose 6-phosphate <=> alpha-D-Glucose 6-phosphate. alpha-D-Glucose 6-phosphate <=> D-Fructose 6-phosphate (R13199, EC 5.3.1.9). Catalysed by glucose-6-phosphate isomerase: BG90_3104.
10) alpha-D-Glucose 6-phosphate <=> beta-D-Glucose 6-phosphate (R02739, EC 5.3.1.9). Catalysed by glucose-6-phosphate isomerase: BG90_3104.

[Glycolysis (Embden-Meyerhof pathway), glucose => pyruvate (module M00001, complete in this genome)]
1) alpha-D-Glucose => alpha-D-Glucose 6-phosphate. ATP + alpha-D-Glucose <=> ADP + alpha-D-Glucose 6-phosphate (R01786, EC 2.7.1.2). Catalysed by glucokinase: glk (BG90_2465).
2) alpha-D-Glucose 6-phosphate <=> D-Fructose 6-phosphate. Reaction R13199 (BG90_3104), as in step 9 of module M00004.
3) D-Fructose 6-phosphate => D-Fructose 1,6-bisphosphate. ATP + D-Fructose 6-phosphate <=> ADP + D-Fructose 1,6-bisphosphate (R00756, EC 2.7.1.11). Catalysed by 6-phosphofructokinase 2: BG90_4418.
4) D-Fructose 1,6-bisphosphate <=> Glycerone phosphate + D-Glyceraldehyde 3-phosphate (R01068, EC 4.1.2.13). Catalysed by fructose-bisphosphate aldolase, class II: fba (BG90_833).
5) Glycerone phosphate <=> D-Glyceraldehyde 3-phosphate. D-Glyceraldehyde 3-phosphate <=> Glycerone phosphate (R01015, EC 5.3.1.1). Catalysed by triosephosphate isomerase (TIM): tpiA (BG90_396).
6) D-Glyceraldehyde 3-phosphate <=> 3-Phospho-D-glyceroyl phosphate. D-Glyceraldehyde 3-phosphate + Orthophosphate + NAD+ <=> 3-Phospho-D-glyceroyl phosphate + NADH + H+ (R01061, EC 1.2.1.12). Catalysed by glyceraldehyde 3-phosphate dehydrogenase (phosphorylating): gap (BG90_2119).
7) 3-Phospho-D-glyceroyl phosphate <=> 3-Phospho-D-glycerate. ATP + 3-Phospho-D-glycerate <=> ADP + 3-Phospho-D-glyceroyl phosphate (R01512, EC 2.7.2.3). Catalysed by phosphoglycerate kinase: BG90_835.
8) 3-Phospho-D-glycerate <=> 2-Phospho-D-glycerate. 2-Phospho-D-glycerate <=> 3-Phospho-D-glycerate (R01518, EC 5.4.2.11). Catalysed by 2,3-bisphosphoglycerate-dependent phosphoglycerate mutase: gpmA (BG90_1144); 2,3-bisphosphoglycerate-dependent phosphoglycerate mutase: BG90_2161.
9) 2-Phospho-D-glycerate <=> Phosphoenolpyruvate. 2-Phospho-D-glycerate <=> Phosphoenolpyruvate + H2O (R00658, EC 4.2.1.11). Catalysed by enolase 1/2/3: eno (BG90_2838).
10) Phosphoenolpyruvate => Pyruvate. ATP + Pyruvate <=> ADP + Phosphoenolpyruvate (R00200, EC 2.7.1.40). Catalysed by pyruvate kinase: pyk (BG90_4196), pyk (BG90_834), pyk (BG90_883).

[Citrate cycle (TCA cycle, Krebs cycle) (module M00009, complete in this genome)]
1) Acetyl-CoA + Oxaloacetate <=> Citrate. Citrate + CoA <=> Acetyl-CoA + H2O + Oxaloacetate (R00351, EC 2.3.3.1, 2.3.3.5). Catalysed by citrate synthase: gltA (BG90_4676), BG90_746; 2-methylcitrate synthase: BG90_3812.
2) Citrate => Isocitrate. Citrate <=> cis-Aconitate + H2O (R01325, EC 4.2.1.3). Catalysed by aconitate hydratase A / 2-methylisocitrate dehydratase: acnA (BG90_4665). Then: Isocitrate <=> cis-Aconitate + H2O (R01900, EC 4.2.1.3). Catalysed by aconitate hydratase A / 2-methylisocitrate dehydratase: acnA. Alternatively: Citrate <=> Isocitrate (R01324, EC 4.2.1.3). Catalysed by aconitate hydratase A / 2-methylisocitrate dehydratase: acnA.
3) Isocitrate => 2-Oxoglutarate. Isocitrate + NADP+ <=> Oxalosuccinate + NADPH + H+ (R01899, EC 1.1.1.42). Catalysed by isocitrate dehydrogenase: icd (BG90_738). Then: Oxalosuccinate <=> 2-Oxoglutarate + CO2 (R00268, EC 1.1.1.42). Catalysed by isocitrate dehydrogenase: icd. Alternatively: Isocitrate + NADP+ <=> 2-Oxoglutarate + CO2 + NADPH + H+ (R00267, EC 1.1.1.42). Catalysed by isocitrate dehydrogenase: icd.
4) 2-Oxoglutarate + Enzyme N6-(lipoyl)lysine => [Dihydrolipoyllysine-residue succinyltransferase] S-succinyldihydrolipoyllysine. 2-Oxoglutarate + Thiamin diphosphate <=> 3-Carboxy-1-hydroxypropyl-ThPP + CO2 (R00621, EC 1.2.4.2). Catalysed by 2-oxoglutarate dehydrogenase E1 component: sucA (BG90_3568). Then: 3-Carboxy-1-hydroxypropyl-ThPP + Enzyme N6-(lipoyl)lysine <=> [Dihydrolipoyllysine-residue succinyltransferase] S-succinyldihydrolipoyllysine + Thiamin diphosphate (R03316, EC 1.2.4.2). Catalysed by 2-oxoglutarate dehydrogenase E1 component: sucA. Alternatively: 2-Oxoglutarate + Enzyme N6-(lipoyl)lysine <=> [Dihydrolipoyllysine-residue succinyltransferase] S-succinyldihydrolipoyllysine + CO2 (R01700, EC 1.2.4.2). Catalysed by 2-oxoglutarate dehydrogenase E1 component: sucA.
5) [Dihydrolipoyllysine-residue succinyltransferase] S-succinyldihydrolipoyllysine => Succinyl-CoA + Enzyme N6-(dihydrolipoyl)lysine. Succinyl-CoA + Enzyme N6-(dihydrolipoyl)lysine <=> CoA + [Dihydrolipoyllysine-residue succinyltransferase] S-succinyldihydrolipoyllysine (R02570, EC 2.3.1.61). Catalysed by 2-oxoglutarate dehydrogenase E2 component (dihydrolipoamide succinyltransferase): sucB (BG90_3567).
6) Enzyme N6-(dihydrolipoyl)lysine => Enzyme N6-(lipoyl)lysine. Enzyme N6-(dihydrolipoyl)lysine + NAD+ <=> Enzyme N6-(lipoyl)lysine + NADH + H+ (R07618, EC 1.8.1.4). Catalysed by dihydrolipoyl dehydrogenase: lpdA (BG90_2810), lpdA (BG90_3566), lpdA (BG90_3967).
7) Succinyl-CoA <=> Succinate. ATP + Succinate + CoA <=> ADP + Orthophosphate + Succinyl-CoA (R00405, EC 6.2.1.5). Catalysed by succinyl-CoA synthetase alpha subunit: sucD (BG90_851); succinyl-CoA synthetase beta subunit: sucC (BG90_852). Alternatively: Succinyl-CoA + Acetate <=> Acetyl-CoA + Succinate (R10343, EC 2.8.3.18). Catalysed by succinyl-CoA:acetate CoA-transferase: BG90_5975.
8) Succinate <=> Fumarate. Quinone + Succinate <=> Hydroquinone + Fumarate (R02164, EC 1.3.5.1). Catalysed by succinate dehydrogenase flavoprotein subunit: sdhA (BG90_4673); succinate dehydrogenase iron-sulfur subunit: BG90_4674; succinate dehydrogenase cytochrome b subunit: sdhC (BG90_4671); succinate dehydrogenase membrane anchor subunit: sdhD (BG90_4672).
9) Fumarate <=> (S)-Malate. (S)-Malate <=> Fumarate + H2O (R01082, EC 4.2.1.2). Catalysed by fumarate hydratase, class I: BG90_6114; fumarate hydratase, class II: fumC (BG90_2620).
10) (S)-Malate <=> Oxaloacetate. (S)-Malate + NAD+ <=> Oxaloacetate + NADH + H+ (R00342, EC 1.1.1.37). Catalysed by malate dehydrogenase: mdh (BG90_4669).

[Methylcitrate cycle (module M00982, complete in this genome)]
1) Oxaloacetate + Propanoyl-CoA <=> 2-Methylcitrate. 2-Methylcitrate + CoA <=> Propanoyl-CoA + Oxaloacetate + H2O (R00931, EC 2.3.3.5). Catalysed by 2-methylcitrate synthase: BG90_3812.
2) 2-Methylcitrate => 2-Methyl-trans-aconitate. 2-Methylcitrate <=> 2-Methyl-trans-aconitate + H2O (R11263, EC 4.2.1.117). Catalysed by 2-methylcitrate dehydratase (2-methyl-trans-aconitate forming): acnD (BG90_3811).
3) 2-Methyl-trans-aconitate <=> (Z)-But-2-ene-1,2,3-tricarboxylate (R11264, EC 5.3.3.-). Catalysed by 2-methylaconitate isomerase: prpF (BG90_3810).
* Alternative to steps 2-3: 2-Methylcitrate => (Z)-But-2-ene-1,2,3-tricarboxylate. 2-Methylcitrate <=> (Z)-But-2-ene-1,2,3-tricarboxylate + H2O (R04424, EC 4.2.1.79). Catalysed by 2-methylcitrate dehydratase: prpD (BG90_4666).
4) (Z)-But-2-ene-1,2,3-tricarboxylate <=> (2S,3R)-3-Hydroxybutane-1,2,3-tricarboxylate. (2S,3R)-3-Hydroxybutane-1,2,3-tricarboxylate <=> (Z)-But-2-ene-1,2,3-tricarboxylate + H2O (R04425, EC 4.2.1.99). Catalysed by aconitate hydratase A / 2-methylisocitrate dehydratase: acnA.
5) (2S,3R)-3-Hydroxybutane-1,2,3-tricarboxylate <=> Succinate. (2S,3R)-3-Hydroxybutane-1,2,3-tricarboxylate <=> Pyruvate + Succinate (R00409, EC 4.1.3.30). Catalysed by isocitrate/methylisocitrate lyase: aceA (BG90_2948); methylisocitrate lyase: prpB (BG90_3813).
6) Succinate <=> Fumarate. Reaction R02164 (sdhA, BG90_4674, sdhC, sdhD), as in step 8 of module M00009.
7) Fumarate <=> (S)-Malate. Reaction R01082 (BG90_6114, fumC), as in step 9 of module M00009.
8) (S)-Malate <=> Oxaloacetate. Reaction R00342 (mdh), as in step 10 of module M00009.

[Glyoxylate cycle (module M00012, complete in this genome)]
1) Acetyl-CoA + Oxaloacetate <=> Citrate. Reaction R00351 (gltA, BG90_746, BG90_3812), as in step 1 of module M00009.
2) Citrate => cis-Aconitate. Reaction R01325 (acnA), as in step 2 of module M00009.
3) cis-Aconitate => Isocitrate. Reaction R01900 (acnA), as in step 2 of module M00009.
4) Isocitrate => Glyoxylate. Isocitrate <=> Succinate + Glyoxylate (R00479, EC 4.1.3.1). Catalysed by isocitrate/methylisocitrate lyase: aceA.
5) Acetyl-CoA + Glyoxylate <=> (S)-Malate. (S)-Malate + CoA <=> Acetyl-CoA + H2O + Glyoxylate (R00472, EC 2.3.3.9). Catalysed by malate synthase: aceB (BG90_2944), glcB (BG90_6158).
6) (S)-Malate <=> Oxaloacetate. Reaction R00342 (mdh), as in step 10 of module M00009.

[Entner-Doudoroff pathway, glucose-6P => glyceraldehyde-3P + pyruvate (module M00008, complete in this genome)]
1) beta-D-Glucose 6-phosphate => D-Glucono-1,5-lactone 6-phosphate. Reaction R02736 (zwf), as in step 1 of module M00004.
2) D-Glucono-1,5-lactone 6-phosphate => 6-Phospho-D-gluconate. Reaction R02035 (BG90_2466, BG90_485), as in step 2 of module M00004.
3) 6-Phospho-D-gluconate => 2-Dehydro-3-deoxy-6-phospho-D-gluconate. 6-Phospho-D-gluconate <=> 2-Dehydro-3-deoxy-6-phospho-D-gluconate + H2O (R02036, EC 4.2.1.12). Catalysed by phosphogluconate dehydratase: edd (BG90_2139).
4) 2-Dehydro-3-deoxy-6-phospho-D-gluconate <=> D-Glyceraldehyde 3-phosphate + Pyruvate (R05605, EC 4.1.2.14). Catalysed by 2-dehydro-3-deoxyphosphogluconate aldolase / (4S)-4-hydroxy-2-oxoglutarate aldolase: eda (BG90_2140).

[Glycine cleavage system (module M00621, complete in this genome)]
1) Glycine + Lipoylprotein <=> [Protein]-S8-aminomethyldihydrolipoyllysine + CO2 (R03425, EC 1.4.4.2). Catalysed by glycine cleavage system P protein (glycine dehydrogenase): gcvP (BG90_1647).
2) [Protein]-S8-aminomethyldihydrolipoyllysine + Tetrahydrofolate <=> Dihydrolipoylprotein + 5,10-Methylenetetrahydrofolate + Ammonia (R04125, EC 2.1.2.10). Catalysed by glycine cleavage system T protein (aminomethyltransferase): gcvT (BG90_1649).
3) Dihydrolipoylprotein => Lipoylprotein. Dihydrolipoylprotein + NAD+ <=> Lipoylprotein + NADH + H+ (R03815, EC 1.8.1.4). Catalysed by dihydrolipoyl dehydrogenase: lpdA.
4) From the substrate of step 2: Glycine + Tetrahydrofolate => Ammonia + 5,10-Methylenetetrahydrofolate. Glycine + Tetrahydrofolate + NAD+ <=> 5,10-Methylenetetrahydrofolate + Ammonia + CO2 + NADH + H+ (R01221, EC 1.4.1.27). Catalysed by glycine cleavage system P protein (glycine dehydrogenase): gcvP; dihydrolipoyl dehydrogenase: lpdA; glycine cleavage system T protein (aminomethyltransferase): gcvT; glycine cleavage system H protein: gcvH (BG90_1648).

[Serine biosynthesis, glycerate-3P => serine (module M00020, complete in this genome)]
1) 3-Phospho-D-glycerate => 3-Phosphonooxypyruvate. 3-Phospho-D-glycerate + NAD+ <=> 3-Phosphonooxypyruvate + NADH + H+ (R01513, EC 1.1.1.95). Catalysed by D-3-phosphoglycerate dehydrogenase / 2-oxoglutarate reductase: BG90_1471, BG90_348.
2) 3-Phosphonooxypyruvate => O-Phospho-L-serine. O-Phospho-L-serine + 2-Oxoglutarate <=> 3-Phosphonooxypyruvate + L-Glutamate (R04173, EC 2.6.1.52). Catalysed by phosphoserine aminotransferase: serC (BG90_2568), serC (BG90_2912).
3) O-Phospho-L-serine => L-Serine. O-Phospho-L-serine + H2O <=> L-Serine + Orthophosphate (R00582, EC 3.1.3.3). Catalysed by phosphoserine phosphatase: serB (BG90_3249), BG90_4146.

[Cysteine biosynthesis, serine => cysteine (module M00021, complete in this genome)]
1) L-Serine => O-Acetyl-L-serine. L-Serine + Acetyl-CoA <=> O-Acetyl-L-serine + CoA (R00586, EC 2.3.1.30). Catalysed by serine O-acetyltransferase: cysE (BG90_2861), BG90_4112, BG90_5080.
2) O-Acetyl-L-serine + Hydrogen sulfide => L-Cysteine. O-Acetyl-L-serine + Hydrogen sulfide <=> L-Cysteine + Acetate (R00897, EC 2.5.1.47). Catalysed by cysteine synthase: BG90_5395.

[Phosphate acetyltransferase-acetate kinase pathway, acetyl-CoA => acetate (module M00579, complete in this genome)]
1) Acetyl-CoA <=> Acetyl phosphate. Acetyl-CoA + Orthophosphate <=> CoA + Acetyl phosphate (R00230, EC 2.3.1.8). Catalysed by phosphate acetyltransferase: BG90_4420; phosphate acetyltransferase: pta (BG90_4842).
2) Acetyl phosphate <=> Acetate. ATP + Acetate <=> ADP + Acetyl phosphate (R00315, EC 2.7.2.1). Catalysed by acetate kinase: ackA (BG90_4419).

[Reductive pentose phosphate cycle (Calvin cycle) (module M00165, partly present)]
1) CO2 + D-Ribulose 1,5-bisphosphate => 3-Phospho-D-glycerate. Reaction R00024. No gene is listed for this step.
2) 3-Phospho-D-glycerate <=> 3-Phospho-D-glyceroyl phosphate. Reaction R01512 (BG90_835), as in step 7 of module M00001.
3) 3-Phospho-D-glyceroyl phosphate <=> D-Glyceraldehyde 3-phosphate. Reaction R01061 (gap), as in step 6 of module M00001.
4) D-Glyceraldehyde 3-phosphate <=> Glycerone phosphate. Reaction R01015 (tpiA), as in step 5 of module M00001.
5) D-Glyceraldehyde 3-phosphate + Glycerone phosphate <=> D-Fructose 1,6-bisphosphate. Reaction R01068 (fba), as in step 4 of module M00001.
6) D-Fructose 1,6-bisphosphate => D-Fructose 6-phosphate. D-Fructose 1,6-bisphosphate + H2O <=> D-Fructose 6-phosphate + Orthophosphate (R00762, EC 3.1.3.11). Catalysed by fructose-1,6-bisphosphatase I: BG90_2540.
7) D-Fructose 6-phosphate + D-Glyceraldehyde 3-phosphate <=> D-Erythrose 4-phosphate + D-Xylulose 5-phosphate. Reaction R01067 (tkt, BG90_2908, BG90_2909), as in step 8 of module M00004.
8) D-Erythrose 4-phosphate + Glycerone phosphate => Sedoheptulose 1,7-bisphosphate. Sedoheptulose 1,7-bisphosphate <=> Glycerone phosphate + D-Erythrose 4-phosphate (R01829, EC 4.1.2.13). Catalysed by fructose-bisphosphate aldolase, class II: fba.
9) From the product of step 7: D-Erythrose 4-phosphate + D-Fructose 6-phosphate <=> Sedoheptulose 7-phosphate + D-Glyceraldehyde 3-phosphate. Reaction R08575 (tal), as in step 7 of module M00004.
10) From the product of step 8: Sedoheptulose 1,7-bisphosphate => Sedoheptulose 7-phosphate. Reaction R01845. No gene is listed for this step.
11) Sedoheptulose 7-phosphate + D-Glyceraldehyde 3-phosphate <=> D-Ribose 5-phosphate + D-Xylulose 5-phosphate. Reaction R01641 (tkt, BG90_2908, BG90_2909), as in step 6 of module M00004.
12) D-Ribose 5-phosphate <=> D-Ribulose 5-phosphate. Reaction R01056 (rpiA, rpiB), as in step 5 of module M00004.
13) From the product of step 11: D-Xylulose 5-phosphate <=> D-Ribulose 5-phosphate. Reaction R01529 (rpe), as in step 4 of module M00004.
14) D-Ribulose 5-phosphate => D-Ribulose 1,5-bisphosphate. Reaction R01523. No gene is listed for this step.

[C4-dicarboxylic acid cycle, NADP - malic enzyme type (module M00172, partly present)]
1) Phosphoenolpyruvate => Oxaloacetate. Orthophosphate + Oxaloacetate <=> H2O + Phosphoenolpyruvate + CO2 (R00345, EC 4.1.1.31). Catalysed by phosphoenolpyruvate carboxylase: BG90_578.
2) Oxaloacetate <=> (S)-Malate. Reaction R00343. No gene is listed for this step.
3) (S)-Malate <=> Pyruvate + CO2. (S)-Malate + NADP+ <=> Pyruvate + CO2 + NADPH + H+ (R00216, EC 1.1.1.40). Catalysed by malate dehydrogenase (oxaloacetate-decarboxylating)(NADP+): BG90_1760, BG90_2112.
4) Pyruvate => Phosphoenolpyruvate. Reaction R00206. No gene is listed for this step.

[Further reactions]
* Acetyl-CoA => Malonyl-CoA. ATP + Acetyl-CoA + HCO3- <=> ADP + Orthophosphate + Malonyl-CoA (R00742, EC 6.4.1.2). Catalysed by acetyl-CoA carboxylase, biotin carboxylase subunit: accC (BG90_2086), accC (BG90_3824); acetyl-CoA carboxylase carboxyl transferase subunit alpha: accA (BG90_2868), accA (BG90_5756); acetyl-CoA carboxylase carboxyl transferase subunit beta: accD (BG90_4693); acetyl-CoA carboxylase biotin carboxyl carrier protein: accB (BG90_2087), BG90_3823.
* 3-Hydroxypropionyl-CoA => Propenoyl-CoA. 3-Hydroxypropionyl-CoA <=> Propenoyl-CoA + H2O (R03045, EC 4.2.1.17). Catalysed by 3-hydroxyacyl-CoA dehydrogenase / enoyl-CoA hydratase / 3-hydroxybutyryl-CoA epimerase: BG90_1514.
* 3-Methylfumaryl-CoA => (3S)-Citramalyl-CoA. 3-Methylfumaryl-CoA + H2O <=> (3S)-Citramalyl-CoA (R09282, EC 4.2.1.153). Catalysed by 3-methylfumaryl-CoA hydratase: BG90_33.
* Crotonoyl-CoA <=> (S)-3-Hydroxybutanoyl-CoA. (S)-3-Hydroxybutanoyl-CoA <=> Crotonoyl-CoA + H2O (R03026, EC 4.2.1.17). Catalysed by 3-hydroxyacyl-CoA dehydrogenase / enoyl-CoA hydratase / 3-hydroxybutyryl-CoA epimerase: BG90_1514.
* (S)-3-Hydroxybutanoyl-CoA <=> Acetoacetyl-CoA. (S)-3-Hydroxybutanoyl-CoA + NAD+ <=> Acetoacetyl-CoA + NADH + H+ (R01975, EC 1.1.1.35). Catalysed by 3-hydroxyacyl-CoA dehydrogenase / enoyl-CoA hydratase / 3-hydroxybutyryl-CoA epimerase: BG90_1514; 3-hydroxyacyl-CoA dehydrogenase: BG90_1168, BG90_3114, BG90_944.
* Acetoacetyl-CoA <=> Acetyl-CoA. 2 Acetyl-CoA <=> CoA + Acetoacetyl-CoA (R00238, EC 2.3.1.9). Catalysed by acetyl-CoA C-acetyltransferase: BG90_1217, BG90_1515, BG90_3240, BG90_3246.
* Pyruvate => Phosphoenolpyruvate. ATP + Pyruvate + H2O <=> AMP + Phosphoenolpyruvate + Orthophosphate (R00199, EC 2.7.9.2). Catalysed by pyruvate, water dikinase: ppsA (BG90_2996).
* Acetoacetyl-CoA <=> (R)-3-Hydroxybutanoyl-CoA. (R)-3-Hydroxybutanoyl-CoA + NADP+ <=> Acetoacetyl-CoA + NADPH + H+ (R01977, EC 1.1.1.36). Catalysed by acetoacetyl-CoA reductase: phbB-1 (BG90_3241), phbB (BG90_4459).
* Hydrogen peroxide => Oxygen. 2 Hydrogen peroxide <=> Oxygen + 2 H2O (R00009, EC 1.11.1.6). Catalysed by catalase: BG90_3932.
* Glycine => L-Serine. 5,10-Methylenetetrahydrofolate + Glycine + H2O <=> Tetrahydrofolate + L-Serine (R00945, EC 2.1.2.1). Catalysed by glycine hydroxymethyltransferase: BG90_2308, glyA2 (BG90_5942).
* Acetate => Acetyl-CoA. ATP + Acetate + CoA <=> AMP + Diphosphate + Acetyl-CoA (R00235, EC 6.2.1.1). Catalysed by acetyl-CoA synthetase: BG90_197, BG90_5880, acs (BG90_6111).
* 10-Formyltetrahydrofolate => 5,10-Methenyltetrahydrofolate. 5,10-Methenyltetrahydrofolate + H2O <=> 10-Formyltetrahydrofolate + H+ (R01655, EC 3.5.4.9). Catalysed by methylenetetrahydrofolate dehydrogenase (NADP+) / methenyltetrahydrofolate cyclohydrolase: BG90_2805.
* 5,10-Methenyltetrahydrofolate => 5,10-Methylenetetrahydrofolate. 5,10-Methylenetetrahydrofolate + NADP+ <=> 5,10-Methenyltetrahydrofolate + NADPH (R01220, EC 1.5.1.5). Catalysed by methylenetetrahydrofolate dehydrogenase (NADP+) / methenyltetrahydrofolate cyclohydrolase: BG90_2805.
* 5,10-Methylenetetrahydrofolate => 5-Methyltetrahydrofolate. 5-Methyltetrahydrofolate + NAD+ <=> 5,10-Methylenetetrahydrofolate + NADH + H+ (R07168, EC 1.5.1.54). Catalysed by methylenetetrahydrofolate reductase (NADH): metF (BG90_1725).
* 3-Oxopropanoate => Acetyl-CoA. 3-Oxopropanoate + CoA + NAD+ <=> Acetyl-CoA + CO2 + NADH + H+ (R00705, EC 1.2.1.18, 1.2.1.27). Catalysed by malonate-semialdehyde dehydrogenase (acetylating) / methylmalonate-semialdehyde dehydrogenase: mmsA (BG90_1590), mmsA (BG90_5748), mmsA (BG90_5879).
* 3-Oxopropanoate => Acetyl-CoA. 3-Oxopropanoate + CoA + NADP+ <=> Acetyl-CoA + CO2 + NADPH + H+ (R00706, EC 1.2.1.18). Catalysed by malonate-semialdehyde dehydrogenase (acetylating) / methylmalonate-semialdehyde dehydrogenase: mmsA.
* 2-Dehydro-3-deoxy-D-gluconate => 2-Dehydro-3-deoxy-6-phospho-D-gluconate. ATP + 2-Dehydro-3-deoxy-D-gluconate <=> ADP + 2-Dehydro-3-deoxy-6-phospho-D-gluconate (R01541, EC 2.7.1.45). Catalysed by 2-dehydro-3-deoxygluconokinase: BG90_3245, BG90_3286.
* D-Ribose 5-phosphate <=> 5-Phospho-alpha-D-ribose 1-diphosphate. ATP + D-Ribose 5-phosphate <=> AMP + 5-Phospho-alpha-D-ribose 1-diphosphate (R01049, EC 2.7.6.1). Catalysed by ribose-phosphate pyrophosphokinase: prs (BG90_1065).
* 2-Oxoglutarate <=> L-Glutamate. L-Glutamate + NADP+ + H2O <=> 2-Oxoglutarate + Ammonia + NADPH + H+ (R00248, EC 1.4.1.3). Catalysed by glutamate dehydrogenase (NAD(P)+): BG90_2146.
* Pyruvate => Acetyl-CoA. Pyruvate + CoA + NAD+ <=> Acetyl-CoA + CO2 + NADH + H+ (R00209, EC 1.2.1.104). Catalysed by pyruvate dehydrogenase E1 component: aceE (BG90_2808), aceE (BG90_4681); dihydrolipoyl dehydrogenase: lpdA; pyruvate dehydrogenase E2 component (dihydrolipoyllysine-residue acetyltransferase): aceF (BG90_2809), BG90_3193.
* Succinate semialdehyde <=> 4-Hydroxybutanoic acid. 4-Hydroxybutanoic acid + NAD+ <=> Succinate semialdehyde + NADH + H+ (R01644, EC 1.1.1.61). Catalysed by 4-hydroxybutyrate dehydrogenase: BG90_3662.
* Crotonoyl-CoA => Butanoyl-CoA. Butanoyl-CoA + NAD+ <=> Crotonoyl-CoA + NADH + H+ (R01171, EC 1.3.1.44). Catalysed by enoyl-[acyl-carrier protein] reductase / trans-2-enoyl-CoA reductase (NAD+): BG90_16.
* (S)-3-Hydroxybutanoyl-CoA <=> Acetoacetyl-CoA. (S)-3-Hydroxybutanoyl-CoA + NADP+ <=> Acetoacetyl-CoA + NADPH + H+ (R01976, EC 1.1.1.157). Catalysed by 3-hydroxybutyryl-CoA dehydrogenase: BG90_4357.
* 2-Oxoglutarate => Succinyl-CoA. 2-Oxoglutarate + CoA + NAD+ <=> Succinyl-CoA + CO2 + NADH + H+ (R08549, EC 1.2.1.105). Catalysed by 2-oxoglutarate dehydrogenase E1 component: sucA; dihydrolipoyl dehydrogenase: lpdA; 2-oxoglutarate dehydrogenase E2 component (dihydrolipoamide succinyltransferase): sucB.
* alpha-D-Glucose 6-phosphate <=> beta-D-Fructose 6-phosphate (R02740, EC 5.3.1.9). Catalysed by glucose-6-phosphate isomerase: BG90_3104.
* L-Serine => Ammonia + Pyruvate. L-Serine <=> Pyruvate + Ammonia (R00220, EC 4.3.1.17, 4.3.1.19). Catalysed by L-serine dehydratase: BG90_1645, BG90_4838, BG90_5048; threonine dehydratase: psdht (BG90_3056), ilvA (BG90_5167), ilvA (BG90_960).
* Ammonia => Carbamoyl phosphate. ATP + Ammonia + HCO3- <=> ADP + Carbamoyl phosphate + H2O (R00150, EC 2.7.2.2). Catalysed by carbamate kinase: arcC (BG90_3379), arcC (BG90_5331).
* Formate => CO2. Formate + NAD+ <=> H+ + CO2 + NADH (R00519, EC 1.17.1.9). Catalysed by formate dehydrogenase major subunit: BG90_2557, BG90_4742, fdnG (BG90_4743); formate dehydrogenase iron-sulfur subunit: BG90_2558, fdxH (BG90_4744); formate dehydrogenase subunit delta: BG90_2556; formate dehydrogenase subunit gamma: BG90_2559, BG90_4745.
* D-Gluconic acid => 6-Phospho-D-gluconate. ATP + D-Gluconic acid <=> ADP + 6-Phospho-D-gluconate (R01737, EC 2.7.1.12). Catalysed by gluconokinase: BG90_2142.
* Formaldehyde => Formate. S-Formylglutathione + H2O <=> Formate + Glutathione (R00527, EC 3.1.2.12). Catalysed by S-formylglutathione hydrolase: fghA (BG90_811).
* Formaldehyde => Formate. Formaldehyde + NAD+ + H2O <=> Formate + NADH + H+ (R00604, EC 1.2.1.46). Catalysed by glutathione-independent formaldehyde dehydrogenase: fdhA (BG90_5944).
* Formaldehyde => Formate. S-(Hydroxymethyl)glutathione + NAD+ <=> S-Formylglutathione + NADH + H+ (R06983, EC 1.1.1.284). Catalysed by S-(hydroxymethyl)glutathione dehydrogenase / alcohol dehydrogenase: BG90_812.
* Formamide => Formate + Ammonia. Formamide + H2O <=> Formate + Ammonia (R00524, EC 3.5.1.49). Catalysed by formamidase: BG90_4760.
* D-Glucono-1,5-lactone => D-Gluconic acid. D-Glucono-1,5-lactone + H2O <=> D-Gluconic acid (R01519, EC 3.1.1.17). Catalysed by gluconolactonase: BG90_4109.

[Modules complete in this genome]
* Serine biosynthesis, glycerate-3P => serine (M00020)
* Cysteine biosynthesis, serine => cysteine (M00021)
* Citrate cycle, first carbon oxidation, oxaloacetate => 2-oxoglutarate (M00010)
* Citrate cycle, second carbon oxidation, 2-oxoglutarate => oxaloacetate (M00011)
* Glyoxylate cycle (M00012)
* Glycolysis, core module involving three-carbon compounds (M00002)
* Pentose phosphate pathway (Pentose phosphate cycle) (M00004)
* PRPP biosynthesis, ribose-5P => PRPP (M00005)
* Pentose phosphate pathway, oxidative phase, glucose-6P => ribulose-5P (M00006)
* Glycolysis (Embden-Meyerhof pathway), glucose => pyruvate (M00001)
* Pentose phosphate pathway, non-oxidative phase, fructose-6P => ribose-5P (M00007)
* Entner-Doudoroff pathway, glucose-6P => glyceraldehyde-3P + pyruvate (M00008)
* Citrate cycle (TCA cycle, Krebs cycle) (M00009)
* Glycine cleavage system (M00621)
* Phosphate acetyltransferase-acetate kinase pathway, acetyl-CoA => acetate (M00579)
* CAM (Crassulacean acid metabolism), dark (M00168)
* Pyruvate oxidation, pyruvate => acetyl-CoA (M00307)
* Methylcitrate cycle (M00982)
